De Novo Triacylglycerol Biosynthesis TG(20:0/20:0/i-22:0) (SMP0101918, PW102958)

Organism: Mus musculus
Category: Metabolic

Description:
A triglyceride (TG, triacylglycerol, TAG, or triacylglyceride) is an ester derived from glycerol and three fatty acids. Triglycerides are the main constituents of body fat in humans and other animals, as well as vegetable fat. They are also present in the blood to enable the bidirectional transference of adipose fat and blood glucose from the liver, and are a major component of human skin oils (Wikipedia). De novo biosynthesis of triglycerides is also known as the phosphatidic acid pathway, and it is mainly associated with the liver and adipose tissue. All membrane-localized enzymes are coloured dark green in the image. First, dihydroxyacetone phosphate (or glycerone phosphate) from glycolysis is used by the cytosolic enzyme glycerol-3-phosphate dehydrogenase [NAD(+)] to synthesize sn-glycerol 3-phosphate. Second, the mitochondrial outer membrane enzyme glycerol-3-phosphate acyltransferase esterifies an acyl-group to the sn-1 position of sn-glycerol 3-phosphate to form 1-acyl-sn-glycerol 3-phosphate (lysophosphatidic acid or LPA). The next three steps are localized to the endoplasmic reticulum membrane. The enzyme 1-acyl-sn-glycerol-3-phosphate acyltransferase converts LPA into phosphatidic acid (1,2-diacyl-sn-glycerol 3-phosphate) by esterifying an acyl-group to the sn-2 position of the glycerol backbone. Next, magnesium-dependent phosphatidate phosphatase catalyzes the conversion of phosphatidic acid into diacylglycerol. Last, the enzyme diacylglycerol O-acyltransferase synthesizes triacylglycerol from diacylglycerol and a fatty acyl-CoA.

Reactions:
1. NADH + Dihydroxyacetone phosphate + Hydrogen Ion => NAD + Glycerol 3-phosphate; catalysed by Glycerol-3-phosphate dehydrogenase [NAD(+)], cytoplasmic (Gpd1)
2. Eicosanoyl-CoA + Glycerol 3-phosphate => Coenzyme A + LPA(20:0/0:0); catalysed by Glycerol-3-phosphate acyltransferase 1, mitochondrial (Gpam)
3. Transport: LPA(20:0/0:0) [Mitochondrial Outer Membrane] => LPA(20:0/0:0) [Endoplasmic Reticulum Membrane]
4. Eicosanoyl-CoA + LPA(20:0/0:0) => Coenzyme A + PA(20:0/20:0); catalysed by 1-acyl-sn-glycerol-3-phosphate acyltransferase beta (Agpat2)
5. Water + PA(20:0/20:0) => DG(20:0/20:0/0:0) + Phosphate; catalysed by Phosphatidate phosphatase LPIN1 (Lpin1)
6. Isodocosanoyl-CoA + DG(20:0/20:0/0:0) => TG(20:0/20:0/i-22:0) + Coenzyme A; catalysed by Diacylglycerol O-acyltransferase 1 (Dgat1)

Linked pathways:
Glycolysis via Dihydroxyacetone phosphate

Proteins:
Diacylglycerol O-acyltransferase 1 (Dgat1, Q9Z2A7); Glycerol-3-phosphate acyltransferase 1, mitochondrial (Gpam, Q61586); Phosphatidate phosphatase LPIN1 (Lpin1, Q91ZP3); 1-acyl-sn-glycerol-3-phosphate acyltransferase beta (Agpat2, Q8K3K7); Glycerol-3-phosphate dehydrogenase [NAD(+)], cytoplasmic (Gpd1, P13707)

Metabolites:
Coenzyme A; DG(20:0/20:0/0:0); Dihydroxyacetone phosphate; Eicosanoyl-CoA; Glycerol 3-phosphate; Hydrogen Ion; Isodocosanoyl-CoA; LPA(20:0/0:0); NAD; NADH; PA(20:0/20:0); Phosphate; TG(20:0/20:0/i-22:0); Water